One subsystem of EMBL GEMs Clostridium pasteurianum BC1, a genome-scale metabolic model of Clostridium pasteurianum BC1: 5 reactions and 1 gene.
The model file names no subsystems; reactions are grouped by the subsystem or pathway that their identifiers have in BiGG, VMH, KEGG or MetaCyc, so a group may be only a fragment of its pathway.

- H2O + 3'-AMP → Adenosine + Phosphate in the cytosol. 3  nucleotidase  3  AMP (EC 3.1.3.6), encoded by WP_015616723.1.
- H2O + 3'-UMP → Phosphate + Uridine in the cytosol. 3  nucleotidase  3  UMP (EC 3.1.3.6), encoded by WP_015616723.1.
- H2O + 3'-cmp → Cytidine + Phosphate in the cytosol. 3  nucleotidase  3  cMP (EC 3.1.3.6), encoded by WP_015616723.1.
- H2O + 3'-GMP → Guanosine + Phosphate in the cytosol. 3  nucleotidase  guanosine 3  phosphate (EC 3.1.3.6), encoded by WP_015616723.1.
- 2 H2O + O2 + Urate → Allantoin + CO2 + Hydrogen peroxide in the cytosol. Uricase (EC 1.7.3.3), no gene assigned.

Subsystem: Nucleotides and nucleic acids